# Pentose phosphate pathway - Aureimonas sp. AU20
KEGG pathway aua00030
Organism: Aureimonas sp. AU20 (Prokaryotes > Bacteria > Alphaproteobacteria > Aureimonas)
The steps and any description are KEGG's general ones. This genome's genes are matched to them by orthology.
Class: Metabolism > Carbohydrate metabolism

Pentose phosphate pathway (Pentose phosphate cycle) (module M00004, complete in this genome):
1) beta-D-Glucose 6-phosphate => D-Glucono-1,5-lactone 6-phosphate. beta-D-Glucose 6-phosphate + NADP+ <=> D-Glucono-1,5-lactone 6-phosphate + NADPH + H+ (R02736, EC 1.1.1.363, 1.1.1.49). Catalysed by glucose-6-phosphate 1-dehydrogenase: M673_06290, M673_19880. Alternatively: beta-D-Glucose 6-phosphate + NAD+ <=> D-Glucono-1,5-lactone 6-phosphate + NADH + H+ (R10907, EC 1.1.1.363). Catalysed by glucose-6-phosphate 1-dehydrogenase: M673_06290, M673_19880.
2) D-Glucono-1,5-lactone 6-phosphate => 6-Phospho-D-gluconate. D-Glucono-1,5-lactone 6-phosphate + H2O <=> 6-Phospho-D-gluconate (R02035, EC 3.1.1.31). Catalysed by 6-phosphogluconolactonase: M673_06285.
3) 6-Phospho-D-gluconate => D-Ribulose 5-phosphate. 6-Phospho-D-gluconate + NADP+ <=> D-Ribulose 5-phosphate + CO2 + NADPH + H+ (R01528, EC 1.1.1.44). Catalysed by 6-phosphogluconate dehydrogenase: M673_02670, M673_17110. Alternatively: 6-Phospho-D-gluconate + NAD+ <=> D-Ribulose 5-phosphate + CO2 + NADH + H+ (R10221, EC 1.1.1.343). Catalysed by 6-phosphogluconate dehydrogenase: M673_02670, M673_17110.
4) D-Ribulose 5-phosphate <=> D-Xylulose 5-phosphate (R01529, EC 5.1.3.1). Catalysed by ribulose-phosphate 3-epimerase: M673_17260, M673_22380.
5) From the product of step 3: D-Ribulose 5-phosphate <=> D-Ribose 5-phosphate. D-Ribose 5-phosphate <=> D-Ribulose 5-phosphate (R01056, EC 5.3.1.6). Catalysed by ribose 5-phosphate isomerase A: M673_10245.
6) D-Ribose 5-phosphate + D-Xylulose 5-phosphate <=> Sedoheptulose 7-phosphate + D-Glyceraldehyde 3-phosphate. Sedoheptulose 7-phosphate + D-Glyceraldehyde 3-phosphate <=> D-Ribose 5-phosphate + D-Xylulose 5-phosphate (R01641, EC 2.2.1.1). Catalysed by transketolase: M673_17115, M673_19615.
7) Sedoheptulose 7-phosphate + D-Glyceraldehyde 3-phosphate <=> D-Erythrose 4-phosphate + D-Fructose 6-phosphate (R08575, EC 2.2.1.2). Catalysed by transaldolase: M673_16420.
8) D-Erythrose 4-phosphate + D-Xylulose 5-phosphate <=> D-Fructose 6-phosphate + D-Glyceraldehyde 3-phosphate. D-Fructose 6-phosphate + D-Glyceraldehyde 3-phosphate <=> D-Erythrose 4-phosphate + D-Xylulose 5-phosphate (R01067, EC 2.2.1.1). Catalysed by transketolase: M673_17115, M673_19615.
9) D-Fructose 6-phosphate <=> alpha-D-Glucose 6-phosphate. alpha-D-Glucose 6-phosphate <=> D-Fructose 6-phosphate (R13199, EC 5.3.1.9). Catalysed by glucose-6-phosphate isomerase: M673_06645.
10) alpha-D-Glucose 6-phosphate <=> beta-D-Glucose 6-phosphate (R02739, EC 5.3.1.9). Catalysed by glucose-6-phosphate isomerase: M673_06645.

Entner-Doudoroff pathway, glucose-6P => glyceraldehyde-3P + pyruvate (module M00008, complete in this genome):
1) beta-D-Glucose 6-phosphate => D-Glucono-1,5-lactone 6-phosphate. Reaction R02736 (M673_06290, M673_19880), as in step 1 of module M00004.
2) D-Glucono-1,5-lactone 6-phosphate => 6-Phospho-D-gluconate. Reaction R02035 (M673_06285), as in step 2 of module M00004.
3) 6-Phospho-D-gluconate => 2-Dehydro-3-deoxy-6-phospho-D-gluconate. 6-Phospho-D-gluconate <=> 2-Dehydro-3-deoxy-6-phospho-D-gluconate + H2O (R02036, EC 4.2.1.12). Catalysed by phosphogluconate dehydratase: M673_06280.
4) 2-Dehydro-3-deoxy-6-phospho-D-gluconate <=> D-Glyceraldehyde 3-phosphate + Pyruvate (R05605, EC 4.1.2.14). Catalysed by 2-dehydro-3-deoxyphosphogluconate aldolase / (4S)-4-hydroxy-2-oxoglutarate aldolase: M673_07305.

Further reactions:
  D-arabino-Hex-3-ulose 6-phosphate <=> D-Fructose 6-phosphate (R05339, EC 5.3.1.27). Catalysed by 6-phospho-3-hexuloisomerase: M673_09235.
  D-Fructose 1,6-bisphosphate <=> D-Glyceraldehyde 3-phosphate. D-Fructose 1,6-bisphosphate <=> Glycerone phosphate + D-Glyceraldehyde 3-phosphate (R01068, EC 4.1.2.13). Catalysed by fructose-bisphosphate aldolase, class II: M673_19625; fructose-bisphosphate aldolase, class I: M673_07445.
  D-Ribose 5-phosphate <=> 5-Phospho-alpha-D-ribose 1-diphosphate. ATP + D-Ribose 5-phosphate <=> AMP + 5-Phospho-alpha-D-ribose 1-diphosphate (R01049, EC 2.7.6.1). Catalysed by ribose-phosphate pyrophosphokinase: M673_08480.
  2-Dehydro-3-deoxy-D-gluconate => 2-Dehydro-3-deoxy-6-phospho-D-gluconate. ATP + 2-Dehydro-3-deoxy-D-gluconate <=> ADP + 2-Dehydro-3-deoxy-6-phospho-D-gluconate (R01541, EC 2.7.1.45). Catalysed by 2-dehydro-3-deoxygluconokinase: M673_14805.
  D-Fructose 1,6-bisphosphate => D-Fructose 6-phosphate. D-Fructose 1,6-bisphosphate + H2O <=> D-Fructose 6-phosphate + Orthophosphate (R00762, EC 3.1.3.11). Catalysed by fructose-1,6-bisphosphatase I: M673_17265; fructose-1,6-bisphosphatase II / sedoheptulose-1,7-bisphosphatase: M673_10640.
  alpha-D-Glucose 6-phosphate <=> beta-D-Fructose 6-phosphate (R02740, EC 5.3.1.9). Catalysed by glucose-6-phosphate isomerase: M673_06645.
  D-Gluconic acid => 6-Phospho-D-gluconate. ATP + D-Gluconic acid <=> ADP + 6-Phospho-D-gluconate (R01737, EC 2.7.1.12). Catalysed by gluconokinase: M673_02155.
  D-Glycerate => 2-Phospho-D-glycerate. D-Glycerate + ATP <=> 2-Phospho-D-glycerate + ADP (R08572, EC 2.7.1.165). Catalysed by glycerate 2-kinase: M673_01235.
  D-Glucono-1,5-lactone => D-Gluconic acid. D-Glucono-1,5-lactone + H2O <=> D-Gluconic acid (R01519, EC 3.1.1.17). Catalysed by gluconolactonase: M673_08940, M673_17745, M673_20615.
  D-Ribose <=> D-Ribose 5-phosphate. ATP + D-Ribose <=> ADP + D-Ribose 5-phosphate (R01051, EC 2.7.1.15). Catalysed by ribokinase: M673_14800, M673_18970, M673_20810.
  alpha-D-Ribose 1-phosphate <=> D-Ribose 5-phosphate (R01057, EC 5.4.2.2, 5.4.2.7). Catalysed by phosphoglucomutase: M673_06625; phosphopentomutase: M673_04430.
  beta-D-Glucose <=> D-Glucono-1,5-lactone. beta-D-Glucose + NAD+ <=> D-Glucono-1,5-lactone + NADH + H+ (R01520, EC 1.1.1.47). Catalysed by glucose 1-dehydrogenase: M673_15990.
  beta-D-Glucose <=> D-Glucono-1,5-lactone. beta-D-Glucose + NADP+ <=> D-Glucono-1,5-lactone + NADPH + H+ (R01521, EC 1.1.1.47). Catalysed by glucose 1-dehydrogenase: M673_15990.
  2-Deoxy-D-ribose 1-phosphate <=> 2-Deoxy-D-ribose 5-phosphate (R02749, EC 5.4.2.7). Catalysed by phosphopentomutase: M673_04430.
  2-Deoxy-D-ribose 5-phosphate <=> D-Glyceraldehyde 3-phosphate. 2-Deoxy-D-ribose 5-phosphate <=> D-Glyceraldehyde 3-phosphate + Acetaldehyde (R01066, EC 4.1.2.4). Catalysed by deoxyribose-phosphate aldolase: M673_04405, M673_20845.
  Deoxyribose <=> 2-Deoxy-D-ribose 5-phosphate. 2-Deoxy-D-ribose 5-phosphate + ADP <=> Deoxyribose + ATP (R02750, EC 2.7.1.15, 2.7.1.229). Catalysed by ribokinase: M673_14800, M673_18970, M673_20810; deoxyribokinase: M673_20815.
  D-Glucose => D-Glucono-1,5-lactone. D-Glucose + Ubiquinone <=> D-Glucono-1,5-lactone + Ubiquinol (R06620, EC 1.1.5.2). Catalysed by quinoprotein glucose dehydrogenase: M673_05380.
  D-Ribose 1,5-bisphosphate => 5-Phospho-alpha-D-ribose 1-diphosphate. D-Ribose 1,5-bisphosphate + ATP <=> 5-Phospho-alpha-D-ribose 1-diphosphate + ADP (R06836, EC 2.7.4.23). Catalysed by ribose 1,5-bisphosphokinase: M673_17825.

Modules complete in this genome:
  Glucuronate degradation, glucuronate => pyruvate + glyceraldehyde-3P (M00061)
  Pentose phosphate pathway (Pentose phosphate cycle) (M00004)
  PRPP biosynthesis, ribose-5P => PRPP (M00005)
  Pentose phosphate pathway, oxidative phase, glucose-6P => ribulose-5P (M00006)
  Pentose phosphate pathway, non-oxidative phase, fructose-6P => ribose-5P (M00007)
  Entner-Doudoroff pathway, glucose-6P => glyceraldehyde-3P + pyruvate (M00008)
